# Novobiocin biosynthesis - Mucilaginibacter sp. PAMC 26640
KEGG pathway mup00401
Organism: Mucilaginibacter sp. PAMC 26640 (Prokaryotes > Bacteria > Bacteroidota > Mucilaginibacter)
The steps and any description are KEGG's general ones. This genome's genes are matched to them by orthology.
Class: Metabolism > Biosynthesis of other secondary metabolites

[Reactions]
  L-Tyrosine <=> 3-(4-Hydroxyphenyl)pyruvate. L-Tyrosine + 2-Oxoglutarate <=> 3-(4-Hydroxyphenyl)pyruvate + L-Glutamate (R00734, EC 2.6.1.1, 2.6.1.9). Catalysed by aspartate aminotransferase: A0256_02915, A0256_15025, A0256_19470; histidinol-phosphate aminotransferase: A0256_12395, A0256_14795.
